Inorganic Ion Transport and Metabolism in an organism or community that the file does not name
Subsystem of A_shahii (behzadk/ParaGEM), a genome-scale metabolic model of an organism or community that the file does not name. It holds 29 reactions and 9 genes.
The model file names no subsystems; reactions are grouped by the subsystem or pathway that their identifiers have in BiGG, VMH, KEGG or MetaCyc, so a group may be only a fragment of its pathway.

reaction | equation | compartment | EC | gene rule | PMID
CLt3_2pp: Chloride transport out via proton antiport (2:1) (periplasm) | H+ [cytosol] + 2 Chloride [periplasm] => 2 Chloride [cytosol] + H+ [periplasm] | several | - | CBK65072_1 | -
CU2tpp: Copper transport in via permease (no H+) | Cu2+ [periplasm] => Cu2+ [cytosol] | several | - | CBK65192_1 | -
FEENTERabcpp: Fe-enterobactin transport via ABC system (periplasm) | ATP [cytosol] + H2O [cytosol] + Fe-enterobactin [periplasm] => ADP [cytosol] + Fe-enterobactin [cytosol] + H+ [cytosol] + Phosphate [cytosol] | several | 3.6.3.34 | - | -
FEENTERR1: Fe-enterobactin reduction (Fe(III)-unloading) | Flavin adenine dinucleotide reduced + 2 Fe-enterobactin => 2 Enterochelin + Flavin adenine dinucleotide oxidized + 2 Fe2+ + 2 H+ | cytosol | - | - | -
FE2t3pp: Iron (Fe+2) transport out via proton antiport (periplasm) | Fe2+ [cytosol] + H+ [periplasm] => H+ [cytosol] + Fe2+ [periplasm] | several | - | - | -
FE2abcpp: Iron (II) transport via ABC system (periplasm) | ATP [cytosol] + H2O [cytosol] + Fe2+ [periplasm] => ADP [cytosol] + Fe2+ [cytosol] + H+ [cytosol] + Phosphate [cytosol] | several | - | CBK64988_1 | -
FE2tpp: Iron (+2) transport in via permease (no H+) | Fe2+ [periplasm] => Fe2+ [cytosol] | several | - | CBK65192_1 | -
FEENTERtex: Enterochelin transport (secretion periplasm) | Enterochelin [periplasm] + H+ [periplasm] => H+ [cytosol] + Enterochelin [extracellular space] | several | - | - | -
MG2t3_2pp: Magnesium (Mg+2) transport in/out via proton antiport (periplasm) | 2 H+ [cytosol] + Magnesium [periplasm] <=> Magnesium [cytosol] + 2 H+ [periplasm] | several | - | - | -
MG2uabcpp: Magnesium (Mg+2) ABC transporter (ubtake, periplasm) | ATP [cytosol] + H2O [cytosol] + Magnesium [periplasm] => ADP [cytosol] + H+ [cytosol] + Magnesium [cytosol] + Phosphate [cytosol] | several | 3.6.3.2 | CBK64463_1 or CBK64861_1 | -
N2Otpp: Nitrious oxide transport (diffusion) | Nitrous oxide [periplasm] <=> Nitrous oxide [cytosol] | several | - | none (spontaneous) | -
NAt3pp: Sodium transport out via proton antiport (cytoplasm to periplasm) | Sodium [cytosol] + H+ [periplasm] => H+ [cytosol] + Sodium [periplasm] | several | - | CBK63710_1 or CBK64823_1 | -
NH4tpp: Ammonia reversible transport (periplasm) | Ammonium [periplasm] <=> Ammonium [cytosol] | several | - | none (spontaneous) | -
PIt2rpp: Phosphate reversible transport via symport (periplasm) | H+ [periplasm] + Phosphate [periplasm] <=> H+ [cytosol] + Phosphate [cytosol] | several | - | - | -
SALCHS4FEabcpp: Salmochelin S4 Fe III transport via ABC system periplasm | ATP [cytosol] + H2O [cytosol] + Salmochelin-S4-Fe-III [periplasm] => ADP [cytosol] + H+ [cytosol] + Phosphate [cytosol] + Salmochelin-S4-Fe-III [cytosol] | several | - | - | -
SALCHS4FER1: Salmochelin S4 Fe III reduction Fe III unloading | Flavin adenine dinucleotide reduced + 2 Salmochelin-S4-Fe-III => Flavin adenine dinucleotide oxidized + 2 Fe2+ + 2 H+ + 2 Salmochelin-S4 | cytosol | - | - | -
SALCHS4tex: Salmochelin S4 transport secretion periplasm | H+ [periplasm] + Salmochelin-S4 [periplasm] => H+ [cytosol] + Salmochelin-S4 [extracellular space] | several | - | - | -
CD2t3pp: Cadmium (Cd+2) transport out via proton antiport (periplasm) | Cadmium [cytosol] + H+ [periplasm] => H+ [cytosol] + Cadmium [periplasm] | several | - | CBK63925_1 | -
CD2tpp: Cadmium (+2) transport in via permease (no H+) | Cadmium [periplasm] => Cadmium [cytosol] | several | - | CBK65192_1 | -
COBALT2t3pp: Cobalt (Co+2) transport out via proton antiport (periplasm) | Co2+ [cytosol] + H+ [periplasm] => H+ [cytosol] + Co2+ [periplasm] | several | - | CBK63925_1 | -
COBALT2tpp: Cobalt transport in via permease (no H+) | Co2+ [periplasm] => Co2+ [cytosol] | several | - | CBK65192_1 | -
Kt2pp: Potassium transport in via proton symport (periplasm) | H+ [periplasm] + Potassium [periplasm] => H+ [cytosol] + Potassium [cytosol] | several | - | CBK63811_1 | -
Kt3pp: Potassium transport out via proton antiport (periplasm) | Potassium [cytosol] + H+ [periplasm] => H+ [cytosol] + Potassium [periplasm] | several | - | CBK64823_1 | -
MN2t3pp: Manganese (Mn+2) transport out via proton antiport (periplasm) | Mn2+ [cytosol] + H+ [periplasm] => H+ [cytosol] + Mn2+ [periplasm] | several | - | CBK63925_1 | -
MN2tpp: Manganese transport in via permease (no H+) | Mn2+ [periplasm] => Mn2+ [cytosol] | several | - | CBK65192_1 | -
NI2t3pp: Nickle (Ni+2) transport out via proton antiport (periplasm) | Nickel [cytosol] + H+ [periplasm] => H+ [cytosol] + Nickel [periplasm] | several | - | CBK63925_1 | -
NI2tpp: Nickel (+2) transport in via permease (no H+) | Nickel [periplasm] => Nickel [cytosol] | several | - | - | -
ZN2t3pp: Zinc (Zn+2) transport out via proton antiport (periplasm) | Zinc [cytosol] + H+ [periplasm] => H+ [cytosol] + Zinc [periplasm] | several | - | CBK63925_1 | -
ZN2tpp: Zinc transport in via permease (no H+) | Zinc [periplasm] => Zinc [cytosol] | several | - | CBK65192_1 | -

Genes: CBK63925_1, CBK65192_1, CBK65072_1, CBK64988_1, CBK63811_1, CBK64823_1, CBK64463_1, CBK64861_1, CBK63710_1